One subsystem of Ruminiclostridium_2 (cgj-tang/MAMBO_MCMC_run), a genome-scale metabolic model of an organism or community that the file does not name: 18 reactions and 23 genes.
The model file names no subsystems; reactions are grouped by the subsystem or pathway that their identifiers have in BiGG, VMH, KEGG or MetaCyc, so a group may be only a fragment of its pathway.

1. Phosphoenolpyruvate:D-erythrose-4-phosphate, EC 2.5.1.54, 4.1.2.15
   H2O + Phosphoenolpyruvate + D-Erythrose4-phosphate => Phosphate + H+ + DAHP  (cytosol_0)
   Genes: ((kb|g.1249.peg.2775) or (kb|g.1249.peg.1312) or (kb|g.1249.peg.984)) and unknown genes

2. 2-Dehydro-3-deoxy-D-arabino-heptonate 7-phosphate phosphate-lyase, EC 4.2.3.4
   DAHP => Phosphate + H+ + 5-Dehydroquinate  (cytosol_0)
   Genes: (kb|g.1249.peg.1962) or (kb|g.1249.peg.1397)

3. 3-Dehydroquinate hydro-lyase, EC 4.2.1.10
   5-Dehydroquinate => H2O + 3-Dehydroshikimate  (cytosol_0)
   Genes: kb|g.1249.peg.1117

4. Shikimate:NADP+ 5-oxidoreductase, EC 1.1.1.25, 1.1.1.282
   NADP + Shikimate <=> NADPH + H+ + 3-Dehydroshikimate  (cytosol_0)
   Genes: kb|g.1249.peg.3131

5. L-Aspartate:2-oxoglutarate aminotransferase, EC 2.6.1.57, 2.6.1.78
   Oxaloacetate + Pretyrosine <=> L-Aspartate + Prephenate  (cytosol_0)
   Genes: kb|g.1249.peg.1820

6. Prephenate hydro-lyase (decarboxylating), EC 4.2.1.51, 4.2.1.91
   H+ + Prephenate => H2O + CO2 + Phenylpyruvate  (cytosol_0)
   Genes: (kb|g.1249.peg.2437) or (kb|g.1249.peg.3525)

7. Prephenate:NADP+ oxidoreductase(decarboxylating), EC 1.3.1.13
   NADP + Prephenate => NADPH + CO2 + p-hydroxyphenylpyruvate  (cytosol_0)
   Genes: kb|g.1249.peg.2921

8. Prephenate:NAD+ oxidoreductase(decarboxylating), EC 1.3.1.12
   NAD + Prephenate => NADH + CO2 + p-hydroxyphenylpyruvate  (cytosol_0)
   Genes: kb|g.1249.peg.2921

9. 5-O-(1-Carboxyvinyl)-3-phosphoshikimate phosphate-lyase, EC 4.2.3.5
   5-O--1-Carboxyvinyl-3-phosphoshikimate => Phosphate + H+ + Chorismate  (cytosol_0)
   Genes: kb|g.1249.peg.1013

10. Chorismate pyruvate-lyase (amino-accepting), EC 4.1.3.27
   NH3 + Chorismate => H2O + Pyruvate + H+ + Anthranilate  (cytosol_0)
   Genes: (kb|g.1249.peg.2501) and (kb|g.1249.peg.2528)

11. N-(5-Phospho-D-ribosyl)anthranilate:pyrophosphate, EC 2.4.2.18
   Anthranilate + PRPP => PPi + N-5-phosphoribosyl-anthranilate  (cytosol_0)
   Genes: kb|g.1249.peg.2269

12. N-(5-Phospho-beta-D-ribosyl)anthranilate ketol-isomerase, EC 5.3.1.24
   N-5-phosphoribosyl-anthranilate <=> 1-(2-carboxyphenylamino)-1-deoxyribulose 5-phosphate  (cytosol_0)
   Genes: kb|g.1249.peg.2149

13. 1-(2-Carboxyphenylamino)-1-deoxy-D-ribulose-5-phosphate, EC 4.1.1.48
   H+ + 1-(2-carboxyphenylamino)-1-deoxyribulose 5-phosphate => H2O + CO2 + Indoleglycerol phosphate  (cytosol_0)
   Genes: kb|g.1249.peg.2309

14. (1S,2R)-1-C-(indol-3-yl)glycerol 3-phosphate, EC 4.1.2.8, 4.2.1.20
   Indoleglycerol phosphate <=> Glyceraldehyde3-phosphate + indol  (cytosol_0)
   Genes: ((kb|g.1249.peg.12) or (kb|g.1249.peg.2923)) and (kb|g.1249.peg.2020)

15. L-Serine hydro-lyase (adding indoleglycerol-phosphate), EC 4.2.1.122, 4.2.1.20
   L-Serine + indol => H2O + L-Tryptophan  (cytosol_0)
   Genes: ((kb|g.1249.peg.12) or (kb|g.1249.peg.2923)) and (kb|g.1249.peg.2020)

16. Chorismate pyruvate-lyase (amino-accepting), EC 4.1.3.27
   L-Glutamine + Chorismate => Pyruvate + L-Glutamate + H+ + Anthranilate  (cytosol_0)
   Genes: (kb|g.1249.peg.2501) and (kb|g.1249.peg.2528)

17. Chorismate pyruvatemutase, EC 5.4.99.5
   Chorismate => Prephenate  (cytosol_0)
   Genes: kb|g.1249.peg.746

18. ATP:shikimate 3-phosphotransferase, EC 2.7.1.71
   ATP + Shikimate <=> ADP + 3-phosphoshikimate  (cytosol_0)
   Genes: (kb|g.1249.peg.1731) or (kb|g.1249.peg.2644)

Subsystem: Phenylalanine, tyrosine and tryptophan biosynthesis